One subsystem of filtered-Reactions.tbl (DriesClose/Validation-PaRMMoSaHN), a genome-scale metabolic model of an organism or community that the file does not name: 5 reactions and 2 genes.

1. lactaldehyde:NADP+ oxidoreductase, EC 1.1.1.283
   NADP + Lactaldehyde <-> H+ + NADPH + 2-Oxopropanal  (cytosol)
   Genes: BCPNCO_10105

2. Pyruvaldehyde:NAD+ oxidoreductase, EC 1.2.1.22
   H2O + NAD + 2-Oxopropanal -> 2 H+ + Pyruvate + NADH  (cytosol)
   Genes: BCPNCO_18690

3. (S)-Lactaldehyde:NADP+ oxidoreductase, EC 1.1.1.283
   H+ + NADPH + 2-Oxopropanal -> NADP + L-Lactaldehyde  (cytosol)
   Genes: BCPNCO_10105

4. (S)-lactaldehyde:NAD+ oxidoreductase, EC 1.2.1.21
   H2O + NAD + L-Lactaldehyde -> 2 H+ + NADH + L-Lactate  (cytosol)
   Genes: BCPNCO_18690

5. lactaldehyde:NADP+ oxidoreductase, EC 1.1.1.283
   NADP + D-Lactaldehyde <-> H+ + NADPH + 2-Oxopropanal  (cytosol)
   Genes: BCPNCO_10105

Subsystem: methylglyoxal degradation V